Alcanivorax-pacificus (paromita98/RECONSTRUCTION-OF-GENOME-SCALE-METABOLIC-MODEL): pyruvate fermentation to isobutanol (engineered)
Organism: Isoalcanivorax pacificus
36 reactions and 5 genes.

1. Ethanol:NAD+ oxidoreductase (rxn00543_c0), EC 1.1.1.1
   NAD + Ethanol <-> H+ + NADH + Acetaldehyde  (cytosol)
   KEGG R00754; MetaNetX MNXR95725

2. Glycerol:NAD+ oxidoreductase (rxn00763_c0), EC 1.1.1.1
   NAD + Glycerol <-> H+ + NADH + D-Glyceraldehyde  (cytosol)
   KEGG R01036; MetaNetX MNXR95709

3. Retinol:NAD+ oxidoreductase (rxn01530_c0), EC 1.1.1.1
   NAD + Retinol <-> H+ + Retinal + NADH  (cytosol)
   KEGG R02124; MetaNetX MNXR103439

4. Propane-1,3-diol:NAD+ 1-oxidoreductase (rxn01710_c0), EC 1.1.1.1
   H+ + NADH + Propanal <-> NAD + Optal  (cytosol)
   KEGG R02377; MetaNetX MNXR95727

5. Phenylethylalcohol:NAD+ oxidoreductase (rxn01902_c0), EC 1.1.1.1
   NAD + 2-phenylethanol <-> H+ + NADH + alpha-Tolualdehyde  (cytosol)
   KEGG R02611; MetaNetX MNXR95722

6. 4-Hydroxyphenylethanol:NAD+ oxidoreductase (rxn02996_c0), EC 1.1.1.1
   NAD + Tyrosol <-> H+ + NADH + 4-Hydroxyphenylacetaldehyde  (cytosol)
   KEGG R04304; MetaNetX MNXR108795

7. rxn03282 (rxn03282_c0), EC 1.1.1.1
   NAD + 5beta-Cholestane-3alpha,7alpha,26-triol <-> H+ + NADH + 3alpha,7alpha-Dihydroxy-5beta-cholestan-26-al  (cytosol)
   KEGG R04805; MetaNetX MNXR109129

8. 3,4-Dihydroxyphenylethyleneglycol:NAD+ oxidoreductase (rxn03333_c0), EC 1.1.1.1
   NAD + 3,4-Dihydroxyphenylethyleneglycol <-> H+ + NADH + 3,4-Dihydroxymandelaldehyde  (cytosol)
   KEGG R04880; MetaNetX MNXR94833

9. 3-Methylbutanol:NAD(P) oxidoreductase (rxn03955_c0), EC 1.1.1.1
   NAD + Isoamyl alcohol <-> H+ + NADH + 3-Methylbutanal  (cytosol)
   MetaNetX MNXR95720

10. 1-hydroxymethylnaphthalene:NAD+ oxidoreductase (rxn04726_c0), EC 1.1.1.1
   NAD + 1-Naphthalenemethanol <-> H+ + NADH + 1-Naphthaldehyde  (cytosol)
   KEGG R06917; MetaNetX MNXR110642

11. (2-naphthyl)methanol:NAD+ oxidoreductase (rxn04736_c0), EC 1.1.1.1
   NAD + (2-Naphthyl)methanol <-> H+ + NADH + 2-Naphthaldehyde  (cytosol)
   KEGG R06927; MetaNetX MNXR110652

12. Trichloroethanol:NAD+ oxidoreductase (rxn04908_c0), EC 1.1.1.1
   H+ + NADH + Chloral hydrate -> H2O + NAD + Trichloroethanol  (cytosol)
   KEGG R07105; MetaNetX MNXR110813

13. alcophosphamide:NAD+ oxidoreductase (rxn11809_c0), EC 1.1.1.1
   H+ + NADH + Aldophosphamide <-> NAD + Alcophosphamide  (cytosol)
   KEGG R08281; MetaNetX MNXR111836

14. 2-phenyl-1,3-propanediol monocarbamate:NAD+ oxidoreductase (rxn11834_c0), EC 1.1.1.1
   NAD + 2-Phenyl-1,3-propanediol monocarbamate <-> H+ + NADH + 3-Carbamoyl-2-phenylpropionaldehyde  (cytosol)
   KEGG R08306; MetaNetX MNXR111858

15. 4-hydroxy-5-phenyltetrahydro-1,3-oxazin-2-one:NAD+ oxidoreductase (rxn11838_c0), EC 1.1.1.1
   NAD + 4-Hydroxy-5-phenyltetrahydro-1,3-oxazin-2-one <-> H+ + NADH + 5-Phenyl-1,3-oxazinane-2,4-dione  (cytosol)
   KEGG R08310; MetaNetX MNXR111862

16. trans-3-Chloro-2-propene-1-ol:NAD+ oxidoreductase (rxn14054_c0), EC 1.1.1.1
   NAD + trans-3-Chloro-2-propene-1-ol <-> H+ + NADH + 3-Chloroallyl aldehyde  (cytosol)
   KEGG R05233; MetaNetX MNXR109409

17. cis-3-Chloro-2-propene-1-ol:NAD+ oxidoreductase (rxn14089_c0), EC 1.1.1.1
   NAD + cis-3-Chloro-2-propene-1-ol <-> H+ + NADH + cis-3-Chloroallyl aldehyde  (cytosol)
   KEGG R05234; MetaNetX MNXR109410

18. (R)-2,3-Dihydroxy-3-methylbutanoate:NADP+ oxidoreductase (isomerizing) (rxn15466_c0), EC 1.1.1.86, 1.1.1.89
   NADP + (2R)-2,3-dihydroxy-3-methylbutanoate <-> H+ + NADPH + (2S)-2-hydroxy-2-methyl-3-oxobutanoate  (cytosol)
   Genes: NZ_CP004387_1_730089_731102

19. (S)-2-Acetolactate pyruvate-lyase (carboxylating) (rxn15491_c0), EC 2.2.1.6, 4.1.3.18
   TPP + (2S)-2-hydroxy-2-methyl-3-oxobutanoate <-> Pyruvate + 2-Hydroxyethyl-ThPP  (cytosol)
   Genes: (NZ_CP004387_1_1315113_1313485 or NZ_CP004387_1_705470_707179) and NZ_CP004387_1_707182_707664

20. pyruvate:pyruvate acetaldehydetransferase (decarboxylating) (rxn00003_c0), EC 2.2.1.6, 4.1.3.18
   H+ + 2 Pyruvate -> CO2 + ALCTT  (cytosol)
   Genes: (NZ_CP004387_1_1315113_1313485 or NZ_CP004387_1_705470_707179) and NZ_CP004387_1_707182_707664
   KEGG R00006; MetaNetX MNXR106335

21. 2-Acetolactate pyruvate-lyase (carboxylating) (rxn02185_c0), EC 2.2.1.6, 4.1.3.18
   ALCTT + TPP <-> Pyruvate + 2-Hydroxyethyl-ThPP  (cytosol)
   Genes: (NZ_CP004387_1_1315113_1313485 or NZ_CP004387_1_705470_707179) and NZ_CP004387_1_707182_707664
   KEGG R03050; MetaNetX MNXR107912

22. pyruvate:thiamin diphosphate acetaldehydetransferase (decarboxylating) (rxn00011_c0), EC 1.2.4.1
   H+ + Pyruvate + TPP -> CO2 + 2-Hydroxyethyl-ThPP  (cytosol)
   Genes: (NZ_CP004387_1_1315113_1313485 or NZ_CP004387_1_705470_707179) and NZ_CP004387_1_707182_707664
   KEGG R00014; MetaNetX MNXR102428

23. (S)-2-Aceto-2-hydroxybutanoate pyruvate-lyase (carboxylating) (rxn03194_c0), EC 2.2.1.6, 4.1.3.18
   2-Hydroxyethyl-ThPP + 2-Oxobutyrate <-> TPP + 2-Aceto-2-hydroxybutanoate  (cytosol)
   Genes: (NZ_CP004387_1_1315113_1313485 or NZ_CP004387_1_705470_707179) and NZ_CP004387_1_707182_707664

24. (S)-2-Aceto-2-hydroxybutanoate:NADP+ oxidoreductase (isomerizing) (rxn03436_c0), EC 1.1.1.86, 1.1.1.89
   2-Aceto-2-hydroxybutanoate <-> (R)-3-Hydroxy-3-methyl-2-oxopentanoate  (cytosol)
   Genes: NZ_CP004387_1_730089_731102

25. (R)-2,3-Dihydroxy-3-methylpentanoate:NADP+ oxidoreductase (isomerizing) (rxn03435_c0), EC 1.1.1.86, 1.1.1.89
   NADP + 2,3-Dihydroxy-3-methylvalerate <-> H+ + NADPH + (R)-3-Hydroxy-3-methyl-2-oxopentanoate  (cytosol)
   Genes: NZ_CP004387_1_730089_731102

26. ketol-acid reductoisomerase (2-Acetolactate) (rxn08764_c0), EC 1.1.1.86, 1.1.1.89
   H+ + NADPH + 2-Aceto-2-hydroxybutanoate <-> NADP + 2,3-Dihydroxy-3-methylvalerate  (cytosol)
   Genes: NZ_CP004387_1_730089_731102

27. (R)-2,3-Dihydroxy-3-methylpentanoate hydro-lyase (rxn03437_c0), EC 4.2.1.9
   2,3-Dihydroxy-3-methylvalerate -> H2O + 3MOP  (cytosol)
   Genes: NZ_CP004387_1_466888_465050

28. (3S)-3-Methyl-2-oxopentanoate carboxy-lyase (rxn02748_c0), EC 4.1.1.72
   H+ + 3MOP -> CO2 + 2-Methylbutanal  (cytosol)
   KEGG R03894; MetaNetX MNXR94925

29. dihydroxy-acid dehydratase (2,3-dihydroxy-3-methylpentanoate) (rxn09889_c0), EC 4.2.1.9
   2,3-Dihydroxy-3-methylvalerate -> H2O + (R)-2-Oxo-3-methylpentanoate  (cytosol)
   Genes: NZ_CP004387_1_466888_465050

30. pyruvate:2-oxobutanoate acetaldehydetransferase (decarboxylating) (rxn08043_c0), EC 2.2.1.6, 4.1.3.18
   H+ + Pyruvate + 2-Oxobutyrate -> CO2 + 2-Aceto-2-hydroxybutanoate  (cytosol)
   Genes: (NZ_CP004387_1_1315113_1313485 or NZ_CP004387_1_705470_707179) and NZ_CP004387_1_707182_707664

31. pyruvate:pyruvate acetaldehydetransferase (decarboxylating) (rxn15021_c0), EC 2.2.1.6, 4.1.3.18
   H+ + 2 Pyruvate -> CO2 + (2S)-2-hydroxy-2-methyl-3-oxobutanoate  (cytosol)
   Genes: (NZ_CP004387_1_1315113_1313485 or NZ_CP004387_1_705470_707179) and NZ_CP004387_1_707182_707664

32. (S)-2-Acetolactate methylmutase (rxn15511_c0), EC 1.1.1.86, 1.1.1.89
   (2S)-2-hydroxy-2-methyl-3-oxobutanoate <-> 2-Oxo-3-hydroxyisovalerate  (cytosol)
   Genes: NZ_CP004387_1_730089_731102

33. (R)-2,3-Dihydroxy-3-methylbutanoate:NADP+ oxidoreductase (isomerizing) (rxn03068_c0), EC 1.1.1.86, 1.1.1.89
   NADP + 2,3-Dihydroxy-isovalerate <-> H+ + NADPH + 2-Oxo-3-hydroxyisovalerate  (cytosol)
   Genes: NZ_CP004387_1_730089_731102

34. 2,3-Dihydroxy-3-methylbutanoate:NADP+ oxidoreductase (isomerizing) (rxn02186_c0), EC 1.1.1.86, 1.1.1.89
   H+ + ALCTT + NADPH -> NADP + 2,3-Dihydroxy-isovalerate  (cytosol)
   Genes: NZ_CP004387_1_730089_731102
   KEGG R03051; MetaNetX MNXR107913

35. 2,3-Dihydroxy-3-methylbutanoate hydro-lyase (rxn00898_c0), EC 4.2.1.9
   2,3-Dihydroxy-isovalerate -> H2O + 3-Methyl-2-oxobutanoate  (cytosol)
   Genes: NZ_CP004387_1_466888_465050
   KEGG R01209; MetaNetX MNXR106867

36. (R)-2,3-Dihydroxy-3-methylbutanoate hydro-lyase (rxn15467_c0), EC 4.2.1.9
   (2R)-2,3-dihydroxy-3-methylbutanoate -> H2O + 3-Methyl-2-oxobutanoate  (cytosol)
   Genes: NZ_CP004387_1_466888_465050